phosphatidylcholine biosynthesis II in an organism or community that the file does not name
Subsystem of Oxford Tomato Core Model (nadinetoepfer/mmon-gcm), a genome-scale metabolic model of an organism or community that the file does not name. It holds 3 reactions.

reaction | equation | compartment | EC | gene rule | PMID
RXN-5642:NIL | 0.88 CPD-406 + S-ADENOSYLMETHIONINE + 0.12 CPD-406 -> ADENOSYL-HOMO-CYS + 0.12 CPD-5441 + 0.88 CPD-5441 | cytoplasm | 2.1.1.103 | - | -
RXN-5643:NIL | 0.88 CPD-5441 + S-ADENOSYLMETHIONINE + 0.12 CPD-5441 -> 0.94 PHOSPHORYL-CHOLINE + 0.06 PHOSPHORYL-CHOLINE + ADENOSYL-HOMO-CYS + 0.06 H+ | cytoplasm | 2.1.1.103 | - | -
RXN-5781:Diacylglycerol cholinephosphotransferase | CDP-CHOLINE [mitochondrion] + 1,2-Diacyl-sn-glycerol [endoplasmic reticulum] -> H+ [mitochondrion] + PHOSPHATIDYL-CHOLINE [endoplasmic reticulum] + CMP [mitochondrion] | several | 2.7.8.2 | - | -